Valine, leucine, and isoleucine metabolism in Bacillus subtilis subsp. subtilis str. 168
Subsystem of cl2-1a_transposed_filled_constrained (YahyaFarooqi/AntiGEM), a genome-scale metabolic model of Bacillus subtilis subsp. subtilis str. 168. It holds 15 reactions and 14 genes.
The model file names no subsystems; reactions are grouped by the subsystem or pathway that their identifiers have in BiGG, VMH, KEGG or MetaCyc, so a group may be only a fragment of its pathway.

- 2 Isobutyryl-CoA + O2 => 2 2-Methylprop-2-enoyl-CoA + 2 H2O in the cytosol. Acyl CoA dehydrogenase  isobutyryl CoA (EC 1.3.99.2), encoded by ydbM or ldeJ or fadE. MetaNetX MNXR95362.
- H+ + 2 Pyruvate => (S)-2-Acetolactate + CO2 in the cytosol. Acetolactate synthase (EC 2.2.1.6), encoded by (ilvB and ilvH) or alsS. Rhea 25252, 25251; KEGG R00226; MetaNetX MNXR95271.
- (S)-2-Acetolactate + H+ + NADPH => (R)-2,3-Dihydroxy-3-methylbutanoate + NADP+ in the cytosol. Ketol-acid reductoisomerase (2,3-dihydroxy-3-methylbutanoate) (EC 1.1.1.86, 1.1.1.383), encoded by ilvC. Rhea 22070, 22068; KEGG R04439; MetaNetX MNXR97523.
- (R)-2,3-Dihydroxy-3-methylbutanoate => 3-Methyl-2-oxobutanoate + H2O in the cytosol. Dihydroxy-acid dehydratase (2,3-dihydroxy-3-methylbutanoate) (EC 4.2.1.9), encoded by ilvD. Rhea 24810, 24811; KEGG R04441; MetaNetX MNXR97358.
- 3-Methyl-2-oxobutanoate + Acetyl-CoA + H2O => 3-Carboxy-3-hydroxy-4-methylpentanoate + CoA + H+ in the cytosol. 2-isopropylmalate synthase (EC 2.3.3.13), encoded by leuA. Rhea 21527, 21525; KEGG R01213; MetaNetX MNXR100879.
- 3-Carboxy-3-hydroxy-4-methylpentanoate => 2-Isopropylmaleate + H2O in the cytosol. 2-isopropylmalate hydratase (EC 4.2.1.33), encoded by leuC and leuD. Rhea 16293, 16295; KEGG R03968; MetaNetX MNXR100826.
- 2-Isopropylmaleate + H2O => 3-Carboxy-2-hydroxy-4-methylpentanoate in the cytosol. 3-isopropylmalate dehydratase (EC 4.2.1.33), encoded by leuC and leuD. Rhea 10679, 10677; KEGG R04001; MetaNetX MNXR100827.
- 3-Carboxy-2-hydroxy-4-methylpentanoate + NAD+ => 3-Carboxy-4-methyl-2-oxopentanoate + H+ + NADH in the cytosol. 3-isopropylmalate dehydrogenase (EC 1.1.1.85), encoded by leuB. Rhea 10894, 10893; KEGG R04426; MetaNetX MNXR100878.
- 3-Carboxy-4-methyl-2-oxopentanoate + H+ => 4-Methyl-2-oxopentanoate + CO2 in the cytosol. 2-Oxo-4-methyl-3-carboxypentanoate decarboxylation (EC 1.1.1.85), no gene assigned. Rhea 25078, 25080; KEGG R01652; MetaNetX MNXR102180.
- 4-Methyl-2-oxopentanoate + L-Glutamate => 2-Oxoglutarate + L-Leucine in the cytosol. Leucine transaminase (EC 2.6.1.42, 2.6.1.6, 2.6.1.67), encoded by ilvK or ilvE. Rhea 18323, 18324; KEGG R01090; MetaNetX MNXR96229.
- 3-Methyl-2-oxobutanoate + L-Glutamate => 2-Oxoglutarate + L-Valine in the cytosol. Valine transaminase (EC 2.6.1.42, 2.6.1.6), encoded by ilvK or ilvE. Rhea 24813, 24816; KEGG R01214; MetaNetX MNXR96230.
- 2-Oxobutanoate + H+ + Pyruvate => (S)-2-Aceto-2-hydroxybutanoate + CO2 in the cytosol. 2-aceto-2-hydroxybutanoate synthase (EC 2.2.1.6), encoded by alsS or (ilvB and ilvH). Rhea 27657, 27655; KEGG R08648; MetaNetX MNXR95260.
- (S)-2-Aceto-2-hydroxybutanoate + H+ + NADPH => (R)-2,3-Dihydroxy-3-methylpentanoate + NADP+ in the cytosol. Ketol-acid reductoisomerase (2-Acetolactate) (EC 1.1.1.86), encoded by ilvC. Rhea 13496, 13494; MetaNetX MNXR100902.
- (R)-2,3-Dihydroxy-3-methylpentanoate => (S)-3-Methyl-2-oxopentanoate + H2O in the cytosol. Dihydroxy-acid dehydratase (2,3-dihydroxy-3-methylpentanoate) (EC 4.2.1.9), encoded by ilvD. Rhea 27694, 27696; KEGG R05070; MetaNetX MNXR97359.
- (S)-3-Methyl-2-oxopentanoate + L-Glutamate => 2-Oxoglutarate + L-Isoleucine in the cytosol. Isoleucine transaminase (EC 2.6.1.42), encoded by ilvE or ilvK. Rhea 24803, 24802; KEGG R02199; MetaNetX MNXR96228.

Genes: ydbM, ldeJ, fadE, ilvD, ilvE, ilvK, leuB, leuA, leuC, leuD, ilvC, ilvB, ilvH, alsS